A KEGG organism pathway
Organism: Lysinibacillus sp. YS11 (Prokaryotes > Bacteria > Bacilli > Lysinibacillus)
The steps and any description are KEGG's general ones. This genome's genes are matched to them by orthology.

Reaction sequence 1:
1) D-Fructose 6-phosphate => D-Glucosamine 6-phosphate. L-Glutamine + D-Fructose 6-phosphate <=> L-Glutamate + D-Glucosamine 6-phosphate (R00768, EC 2.6.1.16). Catalysed by glutamine---fructose-6-phosphate transaminase (isomerizing): glmS (LBYS11_21900).
2) D-Glucosamine 6-phosphate => alpha-D-Glucosamine 1-phosphate. alpha-D-Glucosamine 1-phosphate <=> D-Glucosamine 6-phosphate (R02060, EC 5.4.2.10). Catalysed by phosphoglucosamine mutase: LBYS11_21910.
3) alpha-D-Glucosamine 1-phosphate => N-Acetyl-alpha-D-glucosamine 1-phosphate. Acetyl-CoA + alpha-D-Glucosamine 1-phosphate <=> CoA + N-Acetyl-alpha-D-glucosamine 1-phosphate (R05332, EC 2.3.1.157). Catalysed by bifunctional UDP-N-acetylglucosamine pyrophosphorylase / glucosamine-1-phosphate N-acetyltransferase: glmU (LBYS11_00475).
4) N-Acetyl-alpha-D-glucosamine 1-phosphate => UDP-N-acetyl-alpha-D-glucosamine. UTP + N-Acetyl-alpha-D-glucosamine 1-phosphate <=> Diphosphate + UDP-N-acetyl-alpha-D-glucosamine (R00416, EC 2.7.7.23). Catalysed by bifunctional UDP-N-acetylglucosamine pyrophosphorylase / glucosamine-1-phosphate N-acetyltransferase: glmU.
5) UDP-N-acetyl-alpha-D-glucosamine => UDP-N-acetyl-3-(1-carboxyvinyl)-D-glucosamine. Phosphoenolpyruvate + UDP-N-acetyl-alpha-D-glucosamine <=> UDP-N-acetyl-3-(1-carboxyvinyl)-D-glucosamine + Orthophosphate (R00660, EC 2.5.1.7). Catalysed by UDP-N-acetylglucosamine 1-carboxyvinyltransferase: LBYS11_02740, murA (LBYS11_02910).
6) UDP-N-acetyl-3-(1-carboxyvinyl)-D-glucosamine => UDP-N-acetylmuramate. UDP-N-acetylmuramate + NAD+ <=> UDP-N-acetyl-3-(1-carboxyvinyl)-D-glucosamine + NADH + H+ (R03191, EC 1.3.1.98). Catalysed by UDP-N-acetylmuramate dehydrogenase: LBYS11_20795. Alternatively: UDP-N-acetylmuramate + NADP+ <=> UDP-N-acetyl-3-(1-carboxyvinyl)-D-glucosamine + NADPH + H+ (R03192, EC 1.3.1.98). Catalysed by UDP-N-acetylmuramate dehydrogenase: LBYS11_20795.

Further reactions:
UDP-N-acetyl-alpha-D-glucosamine => UDP-2-acetamido-2,6-dideoxy-beta-L-arabino-hexos-4-ulose. UDP-N-acetyl-alpha-D-glucosamine <=> UDP-2-acetamido-2,6-dideoxy-beta-L-arabino-hexos-4-ulose + H2O (R09697, EC 4.2.1.115). Catalysed by UDP-N-acetylglucosamine 4,6-dehydratase: LBYS11_13930.
CMP-N-acetylneuraminate <=> CMP-N-glycoloylneuraminate. CMP-N-acetylneuraminate + 2 Ferrocytochrome b5 + Oxygen + 2 H+ <=> CMP-N-glycoloylneuraminate + 2 Ferricytochrome b5 + H2O (R01115, EC 1.14.18.2). Catalysed by CMP-N-acetylneuraminate monooxygenase: LBYS11_03285.
D-glycero-beta-D-manno-Heptose 1,7-bisphosphate => D-glycero-beta-D-manno-Heptose 1-phosphate. D-glycero-beta-D-manno-Heptose 1,7-bisphosphate + H2O <=> D-glycero-beta-D-manno-Heptose 1-phosphate + Orthophosphate (R05647, EC 3.1.3.82). Catalysed by D-glycero-D-manno-heptose 1,7-bisphosphate phosphatase: LBYS11_18190.
UDP-N-acetyl-alpha-D-glucosamine => UDP-N-acetyl-2-amino-2-deoxy-D-glucuronate. UDP-N-acetyl-alpha-D-glucosamine + 2 NAD+ + H2O <=> UDP-N-acetyl-2-amino-2-deoxy-D-glucuronate + 2 NADH + 2 H+ (R00421, EC 1.1.1.136). Catalysed by UDP-N-acetyl-D-glucosamine dehydrogenase: LBYS11_18320.
GDP-4-dehydro-6-deoxy-D-mannose => GDP-4-amino-4,6-dideoxy-alpha-D-mannose. GDP-4-amino-4,6-dideoxy-alpha-D-mannose + 2-Oxoglutarate <=> GDP-4-dehydro-6-deoxy-D-mannose + L-Glutamate (R10460, EC 2.6.1.102). Catalysed by perosamine synthetase: LBYS11_03240.
dTDP-4-dehydro-beta-L-rhamnose => dTDP-L-rhamnose. dTDP-L-rhamnose + NADP+ <=> dTDP-4-dehydro-beta-L-rhamnose + NADPH + H+ (R02777, EC 1.1.1.133). Catalysed by dTDP-4-dehydrorhamnose reductase: LBYS11_13935.
D-glycero-alpha-D-manno-Heptose 1,7-bisphosphate => D-glycero-alpha-D-manno-Heptose 1-phosphate. D-glycero-alpha-D-manno-Heptose 1,7-bisphosphate + H2O <=> D-glycero-alpha-D-manno-Heptose 1-phosphate + Orthophosphate (R09771, EC 3.1.3.83). Catalysed by D-glycero-D-manno-heptose 1,7-bisphosphate phosphatase: LBYS11_18190.
N,N'-Diacetyllegionaminate => CMP-N,N'-diacetyllegionaminate. CTP + N,N'-Diacetyllegionaminate <=> CMP-N,N'-diacetyllegionaminate + Diphosphate (R10182, EC 2.7.7.82). Catalysed by CMP-N,N'-diacetyllegionaminic acid synthase: LBYS11_03265.
UDP-N-acetyl-alpha-D-glucosamine <=> UDP-N-acetyl-D-mannosamine (R00420, EC 5.1.3.14). Catalysed by UDP-N-acetylglucosamine 2-epimerase (non-hydrolysing): LBYS11_02855.
UDP-glucose <=> UDP-alpha-D-galactose (R00291, EC 5.1.3.2). Catalysed by UDP-glucose 4-epimerase: LBYS11_03690.
D-Fructose => D-Fructose 6-phosphate. ATP + D-Fructose <=> ADP + D-Fructose 6-phosphate (R00760, EC 2.7.1.4). Catalysed by fructokinase: LBYS11_00850, LBYS11_07990.

Name of this pathway: Biosynthesis of nucleotide sugars - Lysinibacillus sp. YS11
KEGG pathway lys01250
Class: Pathway map

Modules complete in this genome:
UDP-GlcNAc biosynthesis, prokaryotes, Fru-6P => UDP-GlcNAc (M00909)
UDP-MurNAc biosynthesis, Fru-6P => UDP-MurNAc (M00995)
